One subsystem of OPyruModel (HelgeMonsson/MasterThesis), a genome-scale metabolic model of Escherichia coli str. K-12 substr. MG1655: 150 reactions and 99 genes.
The model file names no subsystems; reactions are grouped by the subsystem or pathway that their identifiers have in BiGG, VMH, KEGG or MetaCyc, so a group may be only a fragment of its pathway.

1. 2',3'-cyclic-nucleotide phosphodiesterase (UMP) (periplasm), EC 3.1.4.16
   2',3'-Cyclic UMP + H2O -> 3 UMP + H+  (periplasm)
   Genes: cpdB

2. 3'-nucleotidase (UMP) (periplasm), EC 3.1.3.6
   3 UMP + H2O -> Phosphate + Uridine  (periplasm)
   Genes: cpdB or phoA

3. 2',3'-cyclic-nucleotide phosphodiesterase (CMP) (periplasm), EC 3.1.4.16
   2',3'-Cyclic CMP + H2O -> 3 CMP + H+  (periplasm)
   Genes: cpdB

4. 3'-nucleotidase (CMP) (periplasm), EC 3.1.3.6
   3 CMP + H2O -> Cytidine + Phosphate  (periplasm)
   Genes: cpdB or phoA or phoA

5. 2',3'-cyclic-nucleotide phosphodiesterase (AMP) (periplasm), EC 3.1.4.16
   2',3'-Cyclic AMP + H2O -> 3 AMP + H+  (periplasm)
   Genes: cpdB

6. 3'-nucleotidase (AMP) (periplasm), EC 3.1.3.6
   3 AMP + H2O -> Adenosine + Phosphate  (periplasm)
   Genes: cpdB or phoA

7. 2',3'-cyclic-nucleotide phosphodiesterase (GMP) (periplasm), EC 3.1.4.16
   2',3'-Cyclic GMP + H2O -> Guanosine 3 phosphate + H+  (periplasm)
   Genes: cpdB

8. 3'-nucleotidase (GMP) (periplasm), EC 3.1.3.6
   Guanosine 3 phosphate + H2O -> Guanosine + Phosphate  (periplasm)
   Genes: cpdB or phoA

9. Adenylate kinase, EC 2.7.4.3
   AMP + ATP <-> 2 ADP  (cytosol)
   Genes: adk

10. Adentylate kinase (GTP), EC 2.7.4.10, 2.7.4.4
   AMP + GTP <-> ADP + GDP  (cytosol)
   Genes: adk

11. Adenylate cyclase, EC 4.6.1.1
   ATP -> CAMP + Diphosphate  (cytosol)
   Genes: cyaA

12. 3',5'-cyclic-nucleotide phosphodiesterase, EC 3.1.4.17, 3.1.4.53
   CAMP + H2O -> AMP + H+  (cytosol)
   Genes: dosP or cpdA

13. ADPribose diphosphatase, EC 3.6.1.13
   ADPribose + H2O -> AMP + 2 H+ + Alpha-D-Ribose 5-phosphate  (cytosol)
   Genes: nudE or nudF

14. AMP nucleosidase, EC 3.2.2.4
   AMP + H2O -> Adenine + Alpha-D-Ribose 5-phosphate  (cytosol)
   Genes: amn

15. Adenine deaminase, EC 3.5.4.2
   Adenine + H2O + H+ -> Hypoxanthine + Ammonium  (cytosol)
   Genes: adeD

16. Hypoxanthine dehydrogenase, EC 1.17.1.4
   H2O + Hypoxanthine + NAD+ -> H+ + NADH + Xanthine  (cytosol)
   Genes: xdhA and xdhB and xdhC

17. Purine-nucleoside phosphorylase (Xanthosine), EC 2.4.2.-, 2.4.2.1
   Phosphate + Xanthosine <-> Alpha-D-Ribose 1-phosphate + Xanthine  (cytosol)
   Genes: xapA

18. Purine-nucleoside phosphorylase (Adenosine), EC 2.4.2.1
   Adenosine + Phosphate <-> Adenine + Alpha-D-Ribose 1-phosphate  (cytosol)
   Genes: deoD

19. Adenine phosphoribosyltransferase, EC 2.4.2.7, 2.4.2.8
   Adenine + 5-Phospho-alpha-D-ribose 1-diphosphate -> AMP + Diphosphate  (cytosol)
   Genes: apt

20. Purine-nucleoside phosphorylase (Deoxyadenosine), EC 2.4.2.1
   Deoxyadenosine + Phosphate <-> 2-Deoxy-D-ribose 1-phosphate + Adenine  (cytosol)
   Genes: deoD

21. Deoxyuridine phosphorylase, EC 2.4.2.1, 2.4.2.2, 2.4.2.3
   Deoxyuridine + Phosphate <-> 2-Deoxy-D-ribose 1-phosphate + Uracil  (cytosol)
   Genes: deoA or deoD

22. Purine-nucleoside phosphorylase (Deoxyguanosine), EC 2.4.2.1, 2.4.2.4
   Deoxyguanosine + Phosphate <-> 2-Deoxy-D-ribose 1-phosphate + Guanine  (cytosol)
   Genes: xapA or deoD

23. Purine-nucleoside phosphorylase (Deoxyinosine), EC 2.4.2.1, 2.4.2.4
   Deoxyinosine + Phosphate <-> 2-Deoxy-D-ribose 1-phosphate + Hypoxanthine  (cytosol)
   Genes: deoD or xapA

24. Thymidine phosphorylase, EC 2.4.2.2, 2.4.2.4
   Phosphate + Thymidine <-> 2-Deoxy-D-ribose 1-phosphate + Thymine  (cytosol)
   Genes: deoA

25. Hypoxanthine phosphoribosyltransferase (Hypoxanthine), EC 2.4.2.8
   Hypoxanthine + 5-Phospho-alpha-D-ribose 1-diphosphate -> IMP + Diphosphate  (cytosol)
   Genes: gpt or hpt

26. 5'-nucleotidase (IMP), EC 3.1.3.5, 3.1.3.99
   H2O + IMP -> Inosine + Phosphate  (cytosol)
   Genes: umpG or yrfG

27. Inosine hydrolase, EC 3.2.2.1, 3.2.2.2, 3.2.2.8
   H2O + Inosine -> Hypoxanthine + D-Ribose  (cytosol)
   Genes: rihC

28. Purine-nucleoside phosphorylase (Inosine), EC 2.4.2.1, 2.4.2.15
   Inosine + Phosphate <-> Hypoxanthine + Alpha-D-Ribose 1-phosphate  (cytosol)
   Genes: xapA or deoD

29. Purine-nucleoside phosphorylase (Guanosine), EC 2.4.2.1, 2.4.2.15
   Guanosine + Phosphate <-> Guanine + Alpha-D-Ribose 1-phosphate  (cytosol)
   Genes: xapA or deoD

30. Guanine deaminase, EC 3.5.4.3
   Guanine + H2O + H+ -> Ammonium + Xanthine  (cytosol)
   Genes: guaD

31. Xanthine dehydrogenase, EC 1.17.1.4
   H2O + NAD+ + Xanthine -> H+ + NADH + Urate  (cytosol)
   Genes: xdhA and xdhB and xdhC

32. Xanthine phosphoribosyltransferase, EC 2.4.2.22, 2.4.2.8
   5-Phospho-alpha-D-ribose 1-diphosphate + Xanthine -> Diphosphate + Xanthosine 5'-phosphate  (cytosol)
   Genes: gpt

33. 5'-nucleotidase (XMP), EC 3.1.3.5
   H2O + Xanthosine 5'-phosphate -> Phosphate + Xanthosine  (cytosol)
   Genes: umpG

34. Xanthosine hydrolase, EC 3.2.2.1
   H2O + Xanthosine -> D-Ribose + Xanthine  (cytosol)
   Genes: rihC

35. Guanine phosphoribosyltransferase, EC 2.4.2.22, 2.4.2.7, 2.4.2.8
   Guanine + 5-Phospho-alpha-D-ribose 1-diphosphate -> GMP + Diphosphate  (cytosol)
   Genes: hpt or gpt

36. Guanylate kinase (GMP:ATP), EC 2.7.4.8
   ATP + GMP <-> ADP + GDP  (cytosol)
   Genes: gmk

37. 5'-nucleotidase (GMP), EC 3.1.3.5
   GMP + H2O -> Guanosine + Phosphate  (cytosol)
   Genes: umpG or yrfG or yfdR or umpH

38. Guanosine kinase, EC 2.7.1.73
   ATP + Guanosine -> ADP + GMP + H+  (cytosol)
   Genes: gsk

39. Pyrimidine-nucleoside phosphorylase (uracil), EC 2.4.2.2, 2.4.2.3
   Phosphate + Uridine <-> Alpha-D-Ribose 1-phosphate + Uracil  (cytosol)
   Genes: udp

40. Dihydrouracil dehydrogenase (NAD), EC 1.3.1.1
   5,6-dihydrouracil + NAD+ <-> H+ + NADH + Uracil  (cytosol)
   Genes: preA and preT

41. Pyrimidine oxygenase
   H+ + NADH + O2 + Uracil -> NAD+ + Ureidoacrylate peracid  (cytosol)
   Genes: rutF and rutA

42. Peroxyureidoacrylate hydrolase, EC 3.5.1.110
   H2O + Ureidoacrylate peracid -> Carbamate + H+ + Peroxyaminoacrylate  (cytosol)
   Genes: rutB

43. Carbamate deaminase, EC 3.5.1.110, 4.2.1.104
   Carbamate + 2 H+ -> CO2 + Ammonium  (cytosol)
   Genes: none (spontaneous)

44. Peroxyaminoacrylate reductase
   NADH + Peroxyaminoacrylate -> 3-Aminoacrylate + H2O + NAD+  (cytosol)
   Genes: rutC

45. 3-aminoacrylate hydrolase, EC 3.5.1.-
   3-Aminoacrylate + H2O + H+ -> Malonate semialdehyde + Ammonium  (cytosol)
   Genes: rutD

46. Malonic semialdehyde reductase, EC 1.1.1.-, 1.1.1.298
   H+ + Malonate semialdehyde + NADPH -> 3-Hydroxypropanoate + NADP+  (cytosol)
   Genes: rutE or ydfG

47. Uracil phosphoribosyltransferase, EC 2.4.2.9
   5-Phospho-alpha-D-ribose 1-diphosphate + Uracil -> Diphosphate + UMP  (cytosol)
   Genes: upp

48. 5'-nucleotidase (UMP), EC 3.1.3.5
   H2O + UMP -> Phosphate + Uridine  (cytosol)
   Genes: umpG or yjjG or umpH

49. Uridine kinase  ATPUridine, EC 2.7.1.213, 2.7.1.48
   ATP + Uridine -> ADP + H+ + UMP  (cytosol)
   Genes: udk

50. UMP kinase, EC 2.7.4.14, 2.7.4.22, 2.7.4.4
   ATP + UMP <-> ADP + UDP  (cytosol)
   Genes: cmk or pyrH

51. Uridine kinase (GTP:Uridine), EC 2.7.1.48
   GTP + Uridine -> GDP + H+ + UMP  (cytosol)
   Genes: udk

52. Insosine kinase, EC 2.7.1.73
   ATP + Inosine -> ADP + H+ + IMP  (cytosol)
   Genes: gsk

53. Ap4A synthetase, EC 2.7.7
   2 ATP + H+ -> P1,P4-Bis(5'-adenosyl) tetraphosphate + Diphosphate  (cytosol)
   Genes: lysU

54. Ap4A hydrolase, EC 3.6.1.41
   P1,P4-Bis(5'-adenosyl) tetraphosphate + H2O -> 2 ADP + 2 H+  (cytosol)
   Genes: apaH

55. Ap5A hydrolase, EC 3.6.1.61
   P1,P5-Bis(5'-adenosyl) pentaphosphate + H2O -> ADP + ATP + 2 H+  (cytosol)
   Genes: apaH

56. ATP amine hydrolysis (spontaneous), EC 3.5.4.17, 3.5.4.18
   ATP + H2O + H+ -> ITP + Ammonium  (cytosol)
   Genes: none (spontaneous)

57. Adentylate kinase (ITP)
   AMP + ITP <-> ADP + IDP  (cytosol)
   Genes: adk

58. Nucleoside-triphosphatase (ITP), EC 3.6.1, 3.6.1.5
   H2O + ITP -> H+ + IDP + Phosphate  (cytosol)
   Genes: rsgA or yjjX

59. Nucleoside triphosphate pyrophosphorylase (itp), EC 3.6.1.-, 3.6.1.8, 3.6.1.9
   H2O + ITP -> H+ + IMP + Diphosphate  (cytosol)
   Genes: rdgB

60. CMP nucleosidase, EC 3.2.2.10
   CMP + H2O -> Cytosine + Alpha-D-Ribose 5-phosphate  (cytosol)

61. Cytosine deaminase, EC 3.5.4.1
   Cytosine + H2O + H+ -> Ammonium + Uracil  (cytosol)
   Genes: codA

62. Cytidylate kinase (CMP), EC 2.7.4.14, 2.7.4.25
   ATP + CMP <-> ADP + CDP  (cytosol)
   Genes: cmk

63. CDP phosphohydrolase, EC 3.6.1.5, 3.6.1.6
   CDP + H2O -> CMP + H+ + Phosphate  (cytosol)
   Genes: yibQ

64. Nucleoside-diphosphate kinase (ATP:CDP), EC 2.7.4.6
   ATP + CDP <-> ADP + CTP  (cytosol)
   Genes: ndk or adk

65. Nucleoside-triphosphatase (CTP), EC 3.6.1.15, 3.6.1.5
   CTP + H2O -> CDP + H+ + Phosphate  (cytosol)
   Genes: rsgA

66. Pyruvate kinase(4), EC 2.7.1.40
   CDP + H+ + Phosphoenolpyruvate -> CTP + Pyruvate  (cytosol)
   Genes: pykA

67. Nucleoside triphosphate pyrophosphorylase (ctp), EC 3.6.1.65, 3.6.1.8, 3.6.1.9
   CTP + H2O -> CMP + H+ + Diphosphate  (cytosol)
   Genes: nudG or mazG

68. Ribonucleoside-triphosphate reductase (CTP) (flavodoxin)
   CTP + 2 Flavodoxin reduced + 2 H+ -> DCTP + 2 Flavodoxin semi oxidized + H2O  (cytosol)
   Genes: (fpr and fldA and nrdD and nrdG) or (fpr and fldB and nrdD and nrdG) or (fldB and nrdD) or (fldA and nrdD)

69. DCTP deaminase, EC 3.5.4.13
   DCTP + H2O + H+ -> DUTP + Ammonium  (cytosol)
   Genes: dcd

70. DUTP diphosphatase, EC 3.6.1.-, 3.6.1.23, 3.6.1.9
   DUTP + H2O -> DUMP + H+ + Diphosphate  (cytosol)
   Genes: dut or nudI

71. 5'-nucleotidase (dUMP), EC 3.1.3.5, 3.1.3.89
   DUMP + H2O -> Deoxyuridine + Phosphate  (cytosol)
   Genes: umpG or yjjG or yfbR or yfdR

72. Deoxyuridine kinase (ATP:Deoxyuridine), EC 2.7.1.145, 2.7.1.21
   ATP + Deoxyuridine -> ADP + DUMP + H+  (cytosol)
   Genes: tdk

73. Thymidylate synthase, EC 2.1.1.45
   DUMP + 5,10-Methylenetetrahydrofolate -> 7,8-Dihydrofolate + DTMP  (cytosol)
   Genes: thyA

74. DTMP kinase, EC 2.7.4.12, 2.7.4.13, 2.7.4.9
   ATP + DTMP <-> ADP + DTDP  (cytosol)
   Genes: tmk

75. Nucleoside-diphosphate kinase (ATP:dTDP), EC 2.7.4.6
   ATP + DTDP <-> ADP + DTTP  (cytosol)
   Genes: adk or ndk

76. Nucleoside triphosphate pyrophosphorylase (dttp), EC 3.6.1.19, 3.6.1.9
   DTTP + H2O -> DTMP + H+ + Diphosphate  (cytosol)
   Genes: mazG or nudI or yhdE

77. 5'-nucleotidase (dTMP), EC 3.1.3.35, 3.1.3.5, 3.1.3.89
   DTMP + H2O -> Phosphate + Thymidine  (cytosol)
   Genes: umpG or yjjG or yfbR or yfdR

78. Thymidine kinase (ATP:thymidine), EC 2.7.1.145, 2.7.1.21
   ATP + Thymidine -> ADP + DTMP + H+  (cytosol)
   Genes: tdk

79. RE2954
   DTDP + H+ + Phosphoenolpyruvate -> DTTP + Pyruvate  (cytosol)
   Genes: pykA

80. Nucleoside-diphosphate kinase (ATP:dUDP), EC 2.7.4.6
   ATP + DUDP <-> ADP + DUTP  (cytosol)
   Genes: adk or ndk

81. Nucleoside-diphosphate kinase (ATP:dCDP), EC 2.7.4.6
   ATP + DCDP <-> ADP + DCTP  (cytosol)
   Genes: adk or ndk

82. Nucleoside triphosphate pyrophosphorylase (dctp), EC 3.6.1.12, 3.6.1.65, 3.6.1.9
   DCTP + H2O -> DCMP + H+ + Diphosphate  (cytosol)
   Genes: nudI or mazG or nudG

83. Cytidylate kinase (dCMP), EC 2.7.4.13, 2.7.4.14, 2.7.4.25
   ATP + DCMP <-> ADP + DCDP  (cytosol)
   Genes: cmk

84. 5'-nucleotidase (dCMP), EC 3.1.3.5, 3.1.3.89
   DCMP + H2O -> Deoxycytidine + Phosphate  (cytosol)
   Genes: umpG or yfbR or yfdR

85. Deoxycytidine deaminase, EC 3.5.4.5
   Deoxycytidine + H2O + H+ -> Deoxyuridine + Ammonium  (cytosol)
   Genes: cdd

86. Ribonucleoside-diphosphate reductase (CDP), EC 1.17.4.1
   CDP + Reduced thioredoxin -> DCDP + H2O + Oxidized thioredoxin  (cytosol)
   Genes: (trxA and nrdA and nrdB) or (trxC and nrdA and nrdB)

87. Ribonucleoside-diphosphate reductase (CDP) (glutaredoxin)
   CDP + Glutaredoxin (reduced) -> DCDP + Glutaredoxin (oxidized) + H2O  (cytosol)
   Genes: (grxA and nrdE and nrdF) or (nrdE and nrdF and grxC) or (nrdE and nrdF and grxB) or (nrdE and nrdF and grxD)

88. Diguanylate cyclase
   2 GTP -> Cyclic diguanosine monophosphate + 2 Diphosphate  (cytosol)
   Genes: dgcM or dgcP or dgcZ or dgcT or dosC

89. Gp4G hydrolase
   P1,P4-Bis(5'-guanosyl) tetraphosphate + H2O -> 2 GDP + 2 H+  (cytosol)
   Genes: apaH

90. GTP amine hydrolysis (spontaneous)
   GTP + H2O + H+ -> Ammonium + XTP  (cytosol)
   Genes: none (spontaneous)

91. Nucleoside-triphosphatase (XTP), EC 3.6.1
   H2O + XTP -> H+ + Phosphate + XDP  (cytosol)
   Genes: yjjX

92. Nucleoside triphosphate pyrophosphorylase (xtp), EC 3.6.1.-, 3.6.1.66
   H2O + XTP -> H+ + Diphosphate + Xanthosine 5'-phosphate  (cytosol)
   Genes: rdgB

93. Guanylate cyclase, EC 4.6.1.1, 4.6.1.2
   GTP -> 3',5'-Cyclic GMP + Diphosphate  (cytosol)

94. 3',5'-cyclic-nucleotide phosphodiesterase, EC 3.1.4.17, 3.1.4.35
   3',5'-Cyclic GMP + H2O -> GMP + H+  (cytosol)
   Genes: dosP

95. Linear diguanylate phosphodiesterase
   5-Phosphoguanylyl(3->5)guanosine + H2O -> 2 GMP + H+  (cytosol)
   Genes: pdeR

96. Nucleoside diphosphatase  GDP, EC 3.6.1.42, 3.6.1.5, 3.6.1.6
   GDP + H2O -> GMP + H+ + Phosphate  (cytosol)
   Genes: nudJ or yibQ

97. Nucleoside diphosphatase  UDP, EC 3.1.3.2, 3.6.1.5, 3.6.1.6
   H2O + UDP -> H+ + Phosphate + UMP  (cytosol)
   Genes: yibQ

98. Nucleoside-diphosphate kinase (ATP:GDP), EC 2.7.4.6
   ATP + GDP <-> ADP + GTP  (cytosol)
   Genes: adk or ndk

99. Nucleoside-diphosphate kinase (ATP:UDP), EC 2.7.4.6
   ATP + UDP <-> ADP + UTP  (cytosol)
   Genes: adk or ndk

100. Nucleoside triphosphate pyrophosphorylase (utp), EC 3.6.1.8, 3.6.1.9
   H2O + UTP -> H+ + Diphosphate + UMP  (cytosol)
   Genes: mazG or yhdE

101. Ribonucleoside-triphosphate reductase (UTP) (flavodoxin)
   2 Flavodoxin reduced + 2 H+ + UTP -> DUTP + 2 Flavodoxin semi oxidized + H2O  (cytosol)
   Genes: (fpr and fldA and nrdD and nrdG) or (fpr and fldB and nrdD and nrdG) or (fldA and nrdD) or (fldB and nrdD)

102. Nicotinate-nucleotide adenylyltransferase, EC 2.7.7.1, 2.7.7.18
   ATP + H+ + Nicotinate D-ribonucleotide <-> Deamino-NAD+ + Diphosphate  (cytosol)
   Genes: nadD

103. 5'-nucleotidase (XMP), EC 3.1.3.5
   H2O + Xanthosine 5'-phosphate -> Phosphate + Xanthosine  (periplasm)
   Genes: aphA or ushA

104. 5'-nucleotidase (IMP), EC 3.1.3.5, 3.1.3.99
   H2O + IMP -> Inosine + Phosphate  (periplasm)
   Genes: ushA or aphA

105. 5'-nucleotidase (dIMP) (periplasm)
   DIMP C10H12N4O7P + H2O -> Deoxyinosine + Phosphate  (periplasm)
   Genes: ushA or aphA

106. 5'-nucleotidase (dUMP), EC 3.1.3.5, 3.1.3.89
   DUMP + H2O -> Deoxyuridine + Phosphate  (periplasm)
   Genes: ushA or aphA

107. 5'-nucleotidase (UMP), EC 3.1.3.5
   H2O + UMP -> Phosphate + Uridine  (periplasm)
   Genes: aphA or ushA or phoA

108. 5'-nucleotidase (dCMP), EC 3.1.3.5, 3.1.3.89
   DCMP + H2O -> Deoxycytidine + Phosphate  (periplasm)
   Genes: ushA or aphA

109. 5'-nucleotidase (CMP), EC 3.1.3.5, 3.1.3.91
   CMP + H2O -> Cytidine + Phosphate  (cytosol)
   Genes: umpG or umpH

110. Cytidine deaminase, EC 3.5.4.5
   Cytidine + H2O + H+ -> Ammonium + Uridine  (cytosol)
   Genes: cdd

111. ATP:cytidine 5'-phosphotransferase, EC 2.7.1.213, 2.7.1.48
   ATP + Cytidine -> ADP + CMP + H+  (cytosol)
   Genes: udk

112. Cytidine kinase (GTP), EC 2.7.1.213, 2.7.1.48
   Cytidine + GTP -> CMP + GDP + H+  (cytosol)
   Genes: udk

113. 5'-nucleotidase (CMP), EC 3.1.3.5, 3.1.3.91
   CMP + H2O -> Cytidine + Phosphate  (periplasm)
   Genes: ushA or aphA or phoA

114. 5'-nucleotidase (dTMP), EC 3.1.3.35, 3.1.3.5, 3.1.3.89
   DTMP + H2O -> Phosphate + Thymidine  (periplasm)
   Genes: aphA or ushA

115. 5'-nucleotidase (dAMP), EC 3.1.3.5, 3.1.3.89
   DAMP + H2O -> Deoxyadenosine + Phosphate  (periplasm)
   Genes: ushA or aphA

116. 5'-nucleotidase (AMP), EC 3.1.3.5
   AMP + H2O -> Adenosine + Phosphate  (cytosol)
   Genes: umpG or yfdR or yrfG or umpH

117. Adenosine deaminase, EC 3.5.4.4
   Adenosine + H2O + H+ -> Inosine + Ammonium  (cytosol)
   Genes: add

118. Adenosine kinase, EC 2.7.1.20, 2.7.1.74
   Adenosine + ATP -> ADP + AMP + H+  (cytosol)
   Genes: adk

119. 5'-nucleotidase (AMP), EC 3.1.3.5
   AMP + H2O -> Adenosine + Phosphate  (periplasm)
   Genes: ushA or aphA or phoA

120. 5'-nucleotidase (dGMP), EC 3.1.3.5, 3.1.3.89
   DGMP + H2O -> Deoxyguanosine + Phosphate  (periplasm)
   Genes: aphA or ushA

121. 5'-nucleotidase (GMP), EC 3.1.3.5
   GMP + H2O -> Guanosine + Phosphate  (periplasm)
   Genes: ushA or aphA or phoA

122. Nucleoside-triphosphatase (GTP), EC 3.6.1.15, 3.6.1.5, 3.6.5.1
   GTP + H2O -> GDP + H+ + Phosphate  (cytosol)
   Genes: rsgA or yjiA or hypB or argK or yeiR or selB or hflX

123. Nucleoside-triphosphatase (GTP) (periplasm), EC 3.6.1.15, 3.6.1.5, 3.6.5.1
   GTP + H2O -> GDP + H+ + Phosphate  (periplasm)
   Genes: appA

124. Nucleoside triphosphate pyrophosphorylase (gtp), EC 3.6.1.-, 3.6.1.8, 3.6.1.9
   GTP + H2O -> GMP + H+ + Diphosphate  (cytosol)
   Genes: mutT or mazG

125. Nucleoside triphosphate pyrophosphorylase (atp), EC 3.6.1.8, 3.6.1.9
   ATP + H2O -> AMP + H+ + Diphosphate  (cytosol)
   Genes: mazG or ycaO

126. Nucleoside triphosphate tripolyhydrolase
   GTP + H2O -> Guanosine + Inorganic triphosphate  (cytosol)
   Genes: dgt

127. Pyruvate kinase(2), EC 2.7.1.40
   H+ + Phosphoenolpyruvate + UDP -> Pyruvate + UTP  (cytosol)
   Genes: pykA

128. Pyruvate kinase(3), EC 2.7.1.40
   GDP + H+ + Phosphoenolpyruvate -> GTP + Pyruvate  (cytosol)
   Genes: pykA

129. Ribonucleoside-diphosphate reductase (ADP), EC 1.17.4.1
   ADP + Reduced thioredoxin -> DADP + H2O + Oxidized thioredoxin  (cytosol)
   Genes: (trxC and nrdA and nrdB) or (trxA and nrdA and nrdB)

130. Deoxyadenylate kinase, EC 2.7.4.11, 2.7.4.13, 2.7.4.3
   ATP + DAMP <-> ADP + DADP  (cytosol)
   Genes: adk

131. Nucleoside-diphosphate kinase (ATP:dADP), EC 2.7.4.6
   ATP + DADP <-> ADP + DATP  (cytosol)
   Genes: adk or ndk

132. DATP amine hydrolysis (spontaneous)
   DATP + H2O + H+ -> DITP(4-) + Ammonium  (cytosol)
   Genes: none (spontaneous)

133. Nucleoside-triphosphatase (dITP)
   DITP(4-) + H2O -> DIDP; 2'-deoxyinosine-5'-diphosphate(3-) + H+ + Phosphate  (cytosol)
   Genes: yjjX

134. Nucleoside triphosphate pyrophosphorylase (ditp), EC 3.6.1.-, 3.6.1.66
   DITP(4-) + H2O -> DIMP C10H12N4O7P + H+ + Diphosphate  (cytosol)
   Genes: rdgB

135. 5'-nucleotidase (dIMP)
   DIMP C10H12N4O7P + H2O -> Deoxyinosine + Phosphate  (cytosol)
   Genes: umpG or yfbR or yrfG or yfdR

136. Nucleoside triphosphate pyrophosphorylase (datp), EC 3.6.1.19, 3.6.1.9
   DATP + H2O -> DAMP + H+ + Diphosphate  (cytosol)
   Genes: nudB or mazG

137. 5'-nucleotidase (dAMP), EC 3.1.3.5, 3.1.3.89
   DAMP + H2O -> Deoxyadenosine + Phosphate  (cytosol)
   Genes: umpG or yfbR or yfdR

138. Deoxyadenosine deaminase, EC 3.5.4.4
   Deoxyadenosine + H2O + H+ -> Deoxyinosine + Ammonium  (cytosol)
   Genes: add

139. Ribonucleoside-diphosphate reductase (ADP) (glutaredoxin)
   ADP + Glutaredoxin (reduced) -> DADP + Glutaredoxin (oxidized) + H2O  (cytosol)
   Genes: (nrdE and nrdF and grxB) or (nrdE and nrdF and grxC) or (grxA and nrdE and nrdF) or (nrdE and nrdF and grxD)

140. Ribonucleoside-diphosphate reductase (GDP), EC 1.17.4.1
   GDP + Reduced thioredoxin -> DGDP + H2O + Oxidized thioredoxin  (cytosol)
   Genes: (trxA and nrdA and nrdB) or (trxC and nrdA and nrdB)

141. Deoxyguanylate kinase (dGMP:ATP), EC 2.7.4.12, 2.7.4.13, 2.7.4.8
   ATP + DGMP <-> ADP + DGDP  (cytosol)
   Genes: gmk

142. Nucleoside-diphosphate kinase (ATP:dGDP), EC 2.7.4.6
   ATP + DGDP <-> ADP + DGTP  (cytosol)
   Genes: adk or ndk

143. Nucleoside triphosphate pyrophosphorylase (dgtp), EC 3.6.1.-, 3.6.1.19, 3.6.1.9
   DGTP + H2O -> DGMP + H+ + Diphosphate  (cytosol)
   Genes: mutT or mazG

144. 5'-nucleotidase (dGMP), EC 3.1.3.5, 3.1.3.89
   DGMP + H2O -> Deoxyguanosine + Phosphate  (cytosol)
   Genes: umpG or yfbR or yrfG or yfdR

145. Nucleoside triphosphate tripolyhydrolase, EC 3.1.5.1
   DGTP + H2O -> Deoxyguanosine + Inorganic triphosphate  (cytosol)
   Genes: dgt

146. Ribonucleoside-diphosphate reductase (GDP) (glutaredoxin)
   GDP + Glutaredoxin (reduced) -> DGDP + Glutaredoxin (oxidized) + H2O  (cytosol)
   Genes: (grxA and nrdE and nrdF) or (nrdE and nrdF and grxB) or (nrdE and nrdF and grxD) or (nrdE and nrdF and grxC)

147. Ribonucleoside-diphosphate reductase (UDP), EC 1.17.4.1
   Reduced thioredoxin + UDP -> DUDP + H2O + Oxidized thioredoxin  (cytosol)
   Genes: (trxA and nrdA and nrdB) or (nrdA and nrdB and trxC)

148. Ribonucleoside-diphosphate reductase (UDP) (glutaredoxin)
   Glutaredoxin (reduced) + UDP -> DUDP + Glutaredoxin (oxidized) + H2O  (cytosol)
   Genes: (grxA and nrdE and nrdF) or (nrdE and nrdF and grxC) or (nrdE and nrdF and grxD) or (nrdE and nrdF and grxB)

149. Ribonucleoside-triphosphate reductase (ATP) (flavodoxin)
   ATP + 2 Flavodoxin reduced + 2 H+ -> DATP + 2 Flavodoxin semi oxidized + H2O  (cytosol)
   Genes: (fpr and fldA and nrdD and nrdG) or (fpr and fldB and nrdD and nrdG) or (fldA and nrdD) or (fldB and nrdD)

150. Ribonucleoside-triphosphate reductase (GTP) (flavodoxin)
   2 Flavodoxin reduced + GTP + 2 H+ -> DGTP + 2 Flavodoxin semi oxidized + H2O  (cytosol)
   Genes: (fpr and fldB and nrdD and nrdG) or (fldB and nrdD) or (fpr and fldA and nrdD and nrdG) or (fldA and nrdD)

Genes: cpdB, rutD, phoA, add, adeD, adk, cyaA, nudE, nudF, apt, amn, apaH, lysU, yibQ, codA, cdd, udk, cmk, dcd, gmk, dgcM, dgcP, dgcZ, dgcT, dosC, tmk, preA, preT, tdk, deoA, deoD, dut, nudI, gsk, guaD, hpt, gpt, xdhA, xdhB, xdhC, rihC, pdeR, rutE, ydfG, nudJ, ndk, nadD, umpG, yjjG, yfbR, yfdR, aphA, ushA, yrfG, umpH, rsgA, yjjX, yjiA, hypB, argK, yeiR, selB, hflX, appA, mutT, mazG, rdgB, nudG, nudB, ycaO, yhdE, dgt, dosP, cpdA, rutC, xapA, pykA, udp, rutF, rutA, trxC, nrdA, nrdB, trxA, nrdE, nrdF, grxB, grxC, grxA, grxD, fpr, fldA, nrdD, nrdG, fldB, thyA, pyrH, upp, rutB

Subsystem: Nucleotide Salvage Pathway